One subsystem of SGB_006 (petemeng/metagenomics-best-practices), a genome-scale metabolic model of an organism or community that the file does not name: 21 reactions and 13 genes.

reaction | equation | compartment | EC | gene rule | PMID
2-Methyl-3-oxopropanoate:NAD+ oxidoreductase (CoA-propanoylating) | NAD + CoA + 3-Oxo-2-methylpropanoate => CO2 + NADH + Propionyl-CoA | cytosol | 1.2.1.27 | SGB_006__k141_37182_3 or SGB_006__k141_39141_5 or SGB_006__k141_51712_3 | -
L-Leucine:2-oxoglutarate aminotransferase | 2-Oxoglutarate + L-Leucine <=> L-Glutamate + 4MOP | cytosol | 2.6.1.6, 2.6.1.42 | SGB_006__k141_12760_2 or SGB_006__k141_36432_2 or SGB_006__k141_54292_2 | -
L-Valine:2-oxoglutarate aminotransferase | 2-Oxoglutarate + L-Valine <=> L-Glutamate + 3-Methyl-2-oxobutanoate | cytosol | 2.6.1.6, 2.6.1.42 | SGB_006__k141_12760_2 or SGB_006__k141_36432_2 or SGB_006__k141_54292_2 | -
L-Isoleucine:2-oxoglutarate aminotransferase | 2-Oxoglutarate + L-Isoleucine <=> L-Glutamate + 3MOP | cytosol | 2.6.1.6, 2.6.1.42 | SGB_006__k141_12760_2 or SGB_006__k141_36432_2 or SGB_006__k141_54292_2 | -
(S)-3-methyl-2-oxopentanoate:NAD+ 2-oxidoreductase (CoA-methylbutanoylating) | NAD + CoA + 3MOP => CO2 + NADH + 2-Methylbutyryl-CoA | cytosol | 1.2.1.25 | SGB_006__k141_52449_2 or SGB_006__k141_8502_9 | -
Branched-chain acyl-CoA dehydrogenase | H+ + FAD + 2-Methylbutyryl-CoA <=> FADH2 + Tiglyl-CoA | cytosol | 1.3.8.5 | SGB_006__k141_9946_2 | -
2-methyl-branched-chain-acyl-CoA:NAD+ 2-oxidoreductase | H+ + NADH + Tiglyl-CoA => NAD + 2-Methylbutyryl-CoA | cytosol | 1.3.8.5 | SGB_006__k141_9946_2 | -
3-methyl-2-oxobutanoate:NAD+ oxidoreductase (CoA-mehtylpropanoylating) | NAD + CoA + 3-Methyl-2-oxobutanoate => CO2 + NADH + Isobutyryl-CoA | cytosol | 1.2.1.25 | SGB_006__k141_52449_2 or SGB_006__k141_8502_9 | -
isobutyryl-CoA dehydrogenase | H+ + FAD + Isobutyryl-CoA <=> FADH2 + Methacrylyl-CoA | cytosol | 1.3.8.5 | SGB_006__k141_9946_2 | -
(S)-3-Hydroxyisobutyryl-CoA hydro-lyase | H2O + Methacrylyl-CoA <=> (S)-3-Hydroxyisobutyryl-CoA | cytosol | 4.2.1.17 | SGB_006__k141_11531_13 or SGB_006__k141_6409_2 | -
(S)-3-Hydroxyisobutyryl-CoA hydrolase | H2O + (S)-3-Hydroxyisobutyryl-CoA => H+ + CoA + 3-Hydroxyisobutyrate | cytosol | 3.1.2.4 | SGB_006__k141_46556_2 or SGB_006__k141_9946_1 | -
4-methyl-2-oxopentanoate:NAD+ oxidoreductase (CoA-mehtylpropanoylating) | NAD + CoA + 4MOP => CO2 + NADH + Isovaleryl-CoA | cytosol | 1.2.1.25 | SGB_006__k141_52449_2 or SGB_006__k141_8502_9 | -
(S)-3-Hydroxybutanoyl-CoA hydro-lyase | (S)-3-Hydroxybutyryl-CoA <=> H2O + Crotonyl-CoA | cytosol | 4.2.1.55 | - | -
(3R)-3-Hydroxybutanoyl-CoA hydro-lyase | (R)-3-Hydroxybutanoyl-CoA <=> H2O + Crotonyl-CoA | cytosol | 4.2.1.55 | - | -
rxn03874 | H2O + H+ + Crotonyl-CoA <=> 3-Hydroxybutanoyl-CoA | cytosol | 4.2.1.55 | - | -
rxn02261 | H2O + 3-Hydroxypropanoyl-CoA => 2 H+ + CoA + Hydracrylic acid | cytosol | 3.1.2.4 | SGB_006__k141_46556_2 or SGB_006__k141_9946_1 | -
3-Hydroxy-2-methylpropanoyl-CoA hydrolase | H2O + 3-Hydroxyisobutyryl-CoA => 2 H+ + CoA + 3-Hydroxyisobutyrate | cytosol | 3.1.2.4 | SGB_006__k141_46556_2 or SGB_006__k141_9946_1 | -
3-Oxopropanoate:NAD+ oxidoreductase (decarboxylating, CoA-acetylating) | H2O + NAD + CoA + 3-Oxo-2-methylpropanoate => H+ + NADH + H2CO3 + Propionyl-CoA | cytosol | 1.2.1.27 | SGB_006__k141_37182_3 or SGB_006__k141_39141_5 or SGB_006__k141_51712_3 | -
3-Hydroxy-2-methylpropanoyl-CoA hydrolase | H2O + 3-Hydroxyisobutyryl-CoA => 2 H+ + CoA + (2R)-3-hydroxy-2-methylpropanoate | cytosol | 3.1.2.4 | SGB_006__k141_46556_2 or SGB_006__k141_9946_1 | -
3-Hydroxy-2-methylpropanoate:NAD+ oxidoreductase | NAD + (2R)-3-hydroxy-2-methylpropanoate <=> H+ + NADH + (2S)-2-methyl-3-oxopropanoate | cytosol | 1.1.1.35 | SGB_006__k141_11531_13 or SGB_006__k141_6409_2 | -
(S)-Methylmalonate semialdehyde:NAD+ oxidoreductase (CoA-propanoylating) | NAD + CoA + (2S)-2-methyl-3-oxopropanoate => CO2 + NADH + Propionyl-CoA | cytosol | 1.2.1.27 | SGB_006__k141_37182_3 or SGB_006__k141_39141_5 or SGB_006__k141_51712_3 | -

Genes: SGB_006__k141_37182_3, SGB_006__k141_39141_5, SGB_006__k141_51712_3, SGB_006__k141_12760_2, SGB_006__k141_36432_2, SGB_006__k141_54292_2, SGB_006__k141_52449_2, SGB_006__k141_8502_9, SGB_006__k141_9946_2, SGB_006__k141_46556_2, SGB_006__k141_9946_1, SGB_006__k141_11531_13, SGB_006__k141_6409_2

Subsystem: L-valine degradation I